Model Exported from COBRA Toolbox (emilpaulitz/PCM): MetaCyc:methylerythritol phosphate pathway I
Organism: Arabidopsis thaliana
6 reactions and 7 genes.

1. isopentenyl-diphosphate Delta3-Delta2-isomerase (R01123), EC 5.3.3.2
   [PR0101] Isopentenyl_diphosphate ⇌ Dimethylallyl_diphosphate  (chloroplast)
   Genes: lcl_AYRZ02000005.1_prot_PHT82534.1_1988 or lcl_AYRZ02000005.1_prot_PHT82535.1_1989

2. 1-deoxy-D-xylulose-5-phosphate_isomeroreductase (DXPRI_h), EC 1.1.1.267
   NADP+ + 2-C-Methyl-D-erythritol_4-phosphate ⇌ NADPH + H+, proton + 1-Deoxy-D-xylulose_5-phosphate  (chloroplast)
   Genes: lcl_AYRZ02000003.1_prot_PHT88181.1_3060

3. 1-deoxy-D-xylulose-5-phosphate_synthase (DXS_h), EC 2.2.1.7
   Pyruvate + H+, proton + Glyceraldehyde 3-phosphate → CO2, carbon dioxide + 1-Deoxy-D-xylulose_5-phosphate  (chloroplast)
   Genes: lcl_AYRZ02000001.1_prot_PHT95029.1_2911

4. 2-C-methyl-D-erythritol 4-phosphate cytidylyltransferase (MEPCT_h), EC 2.7.7.60
   Cytidine triphosphate + H+, proton + 2-C-Methyl-D-erythritol_4-phosphate ⇌ Diphosphate, Pyrophosphate + 4-Cytidine_5-diphospho-2-C-methyl-D-erythritol  (chloroplast)

5. CDP-ME_kinase (CDPMEK_h), EC 2.7.1.148
   Adenosine 5-triphosphate + 4-Cytidine_5-diphospho-2-C-methyl-D-erythritol → Adenosine 5-diphosphate + H+, proton + 2-Phospho-4-cytidine_5-diphospho-2-C-methyl-D-erythritol  (chloroplast)
   Genes: T459_01837

6. 2-Phospho-4-(cytidine 5'-diphospho)-2-C-methyl-D-erythritol CMP-lyase (cyclizing) (R05637), EC 4.6.1.12
   2-Phospho-4-cytidine_5-diphospho-2-C-methyl-D-erythritol → Cytidine 5-monophosphate + 2-C-Methyl-D-erythritol 2 4-cyclodiphosphate  (chloroplast)
   Genes: T459_00226 or lcl_AYRZ02000001.1_prot_PHT92344.1_226